Pyrimidine metabolism - Campylobacter jejuni subsp. jejuni PT14
KEGG pathway cjp00240
Organism: Campylobacter jejuni subsp. jejuni PT14 (Prokaryotes > Bacteria > Campylobacterota > Campylobacter)
Derived from the reference map by orthology, which does not show that the pathway is active here.
Class: Metabolism > Nucleotide metabolism

Pyrimidine ribonucleotide biosynthesis, UMP => UDP/UTP,CDP/CTP (module M00052, complete in this genome)
(1) UMP <=> UDP. ATP + UMP <=> ADP + UDP (R00158, EC 2.7.4.22). Catalysed by uridylate kinase: pyrH (A911_06190).
(2) UDP <=> UTP. ATP + UDP <=> ADP + UTP (R00156, EC 2.7.4.6). Catalysed by nucleoside-diphosphate kinase: ndk (A911_01605).
(3) UTP => CTP. ATP + UTP + Ammonia <=> ADP + Orthophosphate + CTP (R00571, EC 6.3.4.2). Catalysed by CTP synthase: pyrG (A911_00130). Alternatively: ATP + UTP + L-Glutamine + H2O <=> ADP + Orthophosphate + CTP + L-Glutamate (R00573, EC 6.3.4.2). Catalysed by CTP synthase: pyrG.
(4) CTP <=> CDP. ATP + CDP <=> ADP + CTP (R00570, EC 2.7.4.6). Catalysed by nucleoside-diphosphate kinase: ndk.

Deoxyribonucleotide biosynthesis, ADP/GDP/CDP/UDP => dATP/dGTP/dCTP/dUTP (module M00053, complete in this genome)
(1) ADP => dADP. dADP + Thioredoxin disulfide + H2O <=> Thioredoxin + ADP (R02017, EC 1.17.4.1). Catalysed by ribonucleoside-diphosphate reductase alpha chain: A911_00115; ribonucleoside-diphosphate reductase beta chain: nrdF (A911_01115).
(2) dADP => dATP. ATP + dADP <=> ADP + dATP (R01137, EC 2.7.4.6). Catalysed by nucleoside-diphosphate kinase: ndk.
(3) New starting compound: GDP => dGDP. dGDP + Thioredoxin disulfide + H2O <=> GDP + Thioredoxin (R02019, EC 1.17.4.1). Catalysed by ribonucleoside-diphosphate reductase alpha chain: A911_00115; ribonucleoside-diphosphate reductase beta chain: nrdF.
(4) dGDP => dGTP. ATP + dGDP <=> ADP + dGTP (R01857, EC 2.7.4.6). Catalysed by nucleoside-diphosphate kinase: ndk.
(5) New starting compound: CDP => dCDP. dCDP + Thioredoxin disulfide + H2O <=> Thioredoxin + CDP (R02024, EC 1.17.4.1). Catalysed by ribonucleoside-diphosphate reductase alpha chain: A911_00115; ribonucleoside-diphosphate reductase beta chain: nrdF.
(6) dCDP <=> dCTP. ATP + dCDP <=> ADP + dCTP (R02326, EC 2.7.4.6). Catalysed by nucleoside-diphosphate kinase: ndk.
(7) New starting compound: UDP => dUDP. dUDP + Thioredoxin disulfide + H2O <=> Thioredoxin + UDP (R02018, EC 1.17.4.1). Catalysed by ribonucleoside-diphosphate reductase alpha chain: A911_00115; ribonucleoside-diphosphate reductase beta chain: nrdF.
(8) dUDP <=> dUTP. ATP + dUDP <=> ADP + dUTP (R02331, EC 2.7.4.6). Catalysed by nucleoside-diphosphate kinase: ndk.

De novo pyrimidine biosynthesis, glutamine (+ PRPP) => UMP (module M00051, partly present)
(1) L-Glutamine => Carbamoyl phosphate. 2 ATP + L-Glutamine + HCO3- + H2O <=> 2 ADP + Orthophosphate + L-Glutamate + Carbamoyl phosphate (R00575, EC 6.3.5.5). Catalysed by carbamoyl-phosphate synthase large subunit: carB (A911_01345); carbamoyl-phosphate synthase small subunit: A911_07200.
(2) Carbamoyl phosphate => N-Carbamoyl-L-aspartate. Carbamoyl phosphate + L-Aspartate <=> Orthophosphate + N-Carbamoyl-L-aspartate (R01397, EC 2.1.3.2). Catalysed by aspartate carbamoyltransferase catalytic subunit: pyrB (A911_05315).
(3) N-Carbamoyl-L-aspartate <=> (S)-Dihydroorotate. (S)-Dihydroorotate + H2O <=> N-Carbamoyl-L-aspartate (R01993, EC 3.5.2.3). Catalysed by dihydroorotase: A911_01250, A911_05795.
(4) (S)-Dihydroorotate <=> Orotate. (S)-Dihydroorotate + Quinone <=> Orotate + Hydroquinone (R01868, EC 1.3.5.2). Catalysed by dihydroorotate dehydrogenase: A911_03900.
(5) Orotate + 5-Phospho-alpha-D-ribose 1-diphosphate <=> Orotidine 5'-phosphate. Orotidine 5'-phosphate + Diphosphate <=> Orotate + 5-Phospho-alpha-D-ribose 1-diphosphate (R01870, EC 2.4.2.10). Catalysed by orotate phosphoribosyltransferase: pyrE (A911_01125).
(6) Orotidine 5'-phosphate => UMP. Orotidine 5'-phosphate <=> UMP + CO2 (R00965, EC 4.1.1.23). Catalysed by orotidine-5'-phosphate decarboxylase: A911_01850.

Pyrimidine deoxyribonucleotide biosynthesis, UDP => dTTP (module M00938, partly present)
(1) UDP => dUDP. Reaction R02018 (A911_00115, nrdF), as in step 7 of module M00053.
(2) dUDP <=> dUTP. Reaction R02331 (ndk), as in step 8 of module M00053.
(3) dUTP => dUMP. Reaction R02100. No gene is listed for this step.
(4) dUMP => dTMP. 5,10-Methylenetetrahydrofolate + dUMP + NADPH + H+ <=> Tetrahydrofolate + dTMP + NADP+ (R06613, EC 2.1.1.148). Catalysed by thymidylate synthase (FAD): thyX (A911_00125).
(5) dTMP => dTDP. ATP + dTMP <=> ADP + dTDP (R02094, EC 2.7.4.9). Catalysed by dTMP kinase: tmk (A911_03710).
(6) dTDP <=> dTTP. ATP + dTDP <=> ADP + dTTP (R02093, EC 2.7.4.6). Catalysed by nucleoside-diphosphate kinase: ndk.

Further reactions
3-Oxopropanoate => 3-Hydroxypropanoate. 3-Hydroxypropanoate + NADP+ <=> 3-Oxopropanoate + NADPH + H+ (R09289, EC 1.1.1.-). Catalysed by 3-hydroxy acid dehydrogenase / malonic semialdehyde reductase: A911_04040.
Uracil => UMP. UMP + Diphosphate <=> Uracil + 5-Phospho-alpha-D-ribose 1-diphosphate (R00966, EC 2.4.2.9). Catalysed by uracil phosphoribosyltransferase: upp (A911_06245).
UMP => Uridine. UMP + H2O <=> Uridine + Orthophosphate (R00963, EC 3.1.3.5). Catalysed by 5'/3'-nucleotidase: surE (A911_01410).
dUMP => dUDP. ATP + dUMP <=> ADP + dUDP (R02098, EC 2.7.4.9). Catalysed by dTMP kinase: tmk.
dUMP => Deoxyuridine. dUMP + H2O <=> Deoxyuridine + Orthophosphate (R02102, EC 3.1.3.5). Catalysed by 5'/3'-nucleotidase: surE.
dTMP => Thymidine. dTMP + H2O <=> Thymidine + Orthophosphate (R01569, EC 3.1.3.5). Catalysed by 5'/3'-nucleotidase: surE.
dTTP => dTMP. dTTP + H2O <=> dTMP + Diphosphate (R11323, EC 3.6.1.-). Catalysed by nucleoside triphosphate pyrophosphatase: A911_02475.
UTP => UMP. UTP + H2O <=> UMP + Diphosphate (R00662, EC 3.6.1.-). Catalysed by nucleoside triphosphate pyrophosphatase: A911_02475.
CTP => CMP. CTP + H2O <=> CMP + Diphosphate (R00515, EC 3.6.1.-). Catalysed by nucleoside triphosphate pyrophosphatase: A911_02475.
CMP => Cytidine. CMP + H2O <=> Cytidine + Orthophosphate (R00511, EC 3.1.3.5). Catalysed by 5'/3'-nucleotidase: surE.
dCMP => Deoxycytidine. dCMP + H2O <=> Deoxycytidine + Orthophosphate (R01664, EC 3.1.3.5). Catalysed by 5'/3'-nucleotidase: surE.
2'-Deoxy-5-hydroxymethylcytidine-5'-diphosphate => 2'-Deoxy-5-hydroxymethylcytidine-5'-triphosphate. 2'-Deoxy-5-hydroxymethylcytidine-5'-diphosphate + ATP <=> 2'-Deoxy-5-hydroxymethylcytidine-5'-triphosphate + ADP (R00139, EC 2.7.4.6). Catalysed by nucleoside-diphosphate kinase: ndk.
dCTP => dUTP. dCTP + H2O <=> dUTP + Ammonia (R02325, EC 3.5.4.13). Catalysed by dCTP deaminase: dcd (A911_06275).
3'-UMP => Uridine. 3'-UMP + H2O <=> Uridine + Orthophosphate (R01877, EC 3.1.3.6). Catalysed by 5'/3'-nucleotidase: surE.
3'-CMP => Cytidine. 3'-CMP + H2O <=> Cytidine + Orthophosphate (R02370, EC 3.1.3.6). Catalysed by 5'/3'-nucleotidase: surE.

Modules complete in this genome
Pyrimidine ribonucleotide biosynthesis, UMP => UDP/UTP,CDP/CTP (M00052)
Deoxyribonucleotide biosynthesis, ADP/GDP/CDP/UDP => dATP/dGTP/dCTP/dUTP (M00053)
